Purine synthesis in Streptococcus pseudopneumoniae IS7493
Subsystem of AGORA 1.03 Streptococcus pseudopneumoniae IS7493, a genome-scale metabolic model of Streptococcus pseudopneumoniae IS7493. It holds 11 reactions and 11 genes.

- N6-(1,2-Dicarboxyethyl)-AMP ⇌ AMP + Fumarate in the cytosol. adenylsuccinate lyase (EC 4.3.2.2), encoded by 1054460.4.peg.152 or 1054460.4.peg.2172.
- (S)-2-[5-Amino-1-(5-phospho-D-ribosyl)imidazole-4-carboxamido]succinate ⇌ 5-Amino-1-(5-Phospho-D-ribosyl)imidazole-4-carboxamide + Fumarate in the cytosol. adenylosuccinate lyase (EC 4.3.2.2), encoded by 1054460.4.peg.152 or 1054460.4.peg.2172.
- 10-Formyltetrahydrofolate + 5-Amino-1-(5-Phospho-D-ribosyl)imidazole-4-carboxamide ⇌ 5-Formamido-1-(5-phospho-D-ribosyl)imidazole-4-carboxamide + 5,6,7,8-Tetrahydrofolate in the cytosol. Phosphoribosylaminoimidazolecarboxamide Formyltransferase (EC 2.1.2.3), encoded by 1054460.4.peg.146.
- H2O + IMP ⇌ 5-Formamido-1-(5-phospho-D-ribosyl)imidazole-4-carboxamide in the cytosol. IMP Cyclohydrolase (EC 2.1.2.3, 3.5.4.10), encoded by 1054460.4.peg.146.
- L-glutamine + H2O + 5-Phospho-alpha-D-ribose 1-diphosphate → L-glutamate(1-) + Diphosphate + 5-Phospho-beta-D-ribosylamine in the cytosol. Glutamine Phosphoribosyldiphosphate Amidotransferase (EC 2.4.2.14), encoded by 1054460.4.peg.141.
- ATP + Glycine + 5-Phospho-beta-D-ribosylamine → ADP + N1-(5-Phospho-D-ribosyl)glycinamide + H+ + phosphate in the cytosol. phosphoribosylglycinamide synthetase, encoded by 1054460.4.peg.147.
- 10-Formyltetrahydrofolate + N1-(5-Phospho-D-ribosyl)glycinamide → N2-Formyl-N1-(5-phospho-D-ribosyl)glycinamide + H+ + 5,6,7,8-Tetrahydrofolate in the cytosol. phosphoribosylglycinamide formyltransferase, irreversible, encoded by 1054460.4.peg.143.
- ATP + N2-Formyl-N1-(5-phospho-D-ribosyl)glycinamide + L-glutamine + H2O → ADP + 2-(Formamido)-N1-(5-phospho-D-ribosyl)acetamidine + L-glutamate(1-) + H+ + phosphate in the cytosol. Phosphoribosylformylglycinamidine Synthase (EC 6.3.5.3), encoded by 1054460.4.peg.140.
- ATP + 2-(Formamido)-N1-(5-phospho-D-ribosyl)acetamidine → ADP + 5-amino-1-(5-phospho-D-ribosyl)imidazole + 2 H+ + phosphate in the cytosol. phosphoribosylaminoimidazole synthase (EC 6.3.3.1), encoded by 1054460.4.peg.142.
- 5-amino-1-(5-phospho-D-ribosyl)imidazole + ATP + Bicarbonate → 5-amino-1-(5-phospho-D-ribosyl)imidazole-4-carboxylate + ADP + H+ + phosphate in the cytosol. Phosphoribosylaminoimidazole carboxylase, encoded by 1054460.4.peg.149 or 1054460.4.peg.150.
- 5-amino-1-(5-phospho-D-ribosyl)imidazole-4-carboxylate + L-aspartate(1-) + ATP → (S)-2-[5-Amino-1-(5-phospho-D-ribosyl)imidazole-4-carboxamido]succinate + ADP + H+ + phosphate in the cytosol. phosphoribosylaminoimidazolesuccinocarboxamide synthase (EC 6.3.2.6), encoded by 1054460.4.peg.139.